AGORA 1.03 Veillonella dispar ATCC 17748: Lysine metabolism
Organism: Veillonella dispar ATCC 17748
6 reactions and 5 genes.

1. L,L-diaminopimelate aminotransferase
   LL-2,6-Diaminoheptanedioate + 2-Oxoglutarate ⇌ L-glutamate(1-) + H2O + H+ + 2,3,4,5-Tetrahydrodipicolinate  (cytosol)
   Genes: g.2193.peg.854

2. Lysine biosynthesis AAA pathway 2/AcetylCoA to Lysine
   N2-Acetyl-L-aminoadipyl-delta-phosphate + NADPH → N2-Acetyl-L-aminoadipate semialdehyde + NADP+ + phosphate  (cytosol)
   Genes: g.2193.peg.706

3. diaminopimelate epimerase, EC 5.1.1.7
   LL-2,6-Diaminoheptanedioate ⇌ meso-2,6-Diaminoheptanedioate  (cytosol)
   Genes: g.2193.peg.1216

4. diaminopimelate decarboxylase, EC 4.1.1.20
   meso-2,6-Diaminoheptanedioate + H+ → CO2 + L-lysinium(1+)  (cytosol)
   Genes: g.2193.peg.1468

5. lysine decarboxylase, EC 4.1.1.18
   H+ + L-lysinium(1+) → 1,5-Diaminopentane + CO2  (cytosol)
   Genes: g.2193.peg.1228

6. L-2-Amino-6-oxopimelate conversion to 2,3,4,5-Tetrahydrodipicolinate (spontaneous)
   L-2-Amino-6-oxopimelate → H2O + H+ + 2,3,4,5-Tetrahydrodipicolinate  (cytosol)
   Genes: unknown gene